# Biosynthesis of cofactors - Borrelia afzelii (FLI)
KEGG pathway baf01240
Organism: Borrelia afzelii (FLI) (Prokaryotes > Bacteria > Spirochaetota > Borreliella)
Genes are placed on KEGG's reference pathway by orthology. The organism may not use every step.
Class: Pathway map

Pyrimidine ribonucleotide biosynthesis, UMP => UDP/UTP,CDP/CTP (module M00052, complete in this genome)
(1) UMP <=> UDP. ATP + UMP <=> ADP + UDP (R00158, EC 2.7.4.22). Catalysed by uridylate kinase: smbA (BAPKO_0602).
(2) UDP <=> UTP. ATP + UDP <=> ADP + UTP (R00156, EC 2.7.4.6). Catalysed by nucleoside-diphosphate kinase: ndk (BAPKO_0492).
(3) UTP => CTP. ATP + UTP + Ammonia <=> ADP + Orthophosphate + CTP (R00571, EC 6.3.4.2). Catalysed by CTP synthase: pyrG (BAPKO_0606). Alternatively: ATP + UTP + L-Glutamine + H2O <=> ADP + Orthophosphate + CTP + L-Glutamate (R00573, EC 6.3.4.2). Catalysed by CTP synthase: pyrG.
(4) CTP <=> CDP. ATP + CDP <=> ADP + CTP (R00570, EC 2.7.4.6). Catalysed by nucleoside-diphosphate kinase: ndk.

Coenzyme A biosynthesis, pantothenate => CoA (module M00120, complete in this genome)
(1) Pantothenate => D-4'-Phosphopantothenate. ATP + Pantothenate <=> ADP + D-4'-Phosphopantothenate (R03018, EC 2.7.1.33). Catalysed by type III pantothenate kinase: BAPKO_0553.
(2) D-4'-Phosphopantothenate => (R)-4'-Phosphopantothenoyl-L-cysteine. CTP + D-4'-Phosphopantothenate + L-Cysteine <=> CMP + Diphosphate + (R)-4'-Phosphopantothenoyl-L-cysteine (R04231, EC 6.3.2.5). Catalysed by phosphopantothenoylcysteine decarboxylase / phosphopantothenate---cysteine ligase: dfp (BAPKO_0865).
(3) (R)-4'-Phosphopantothenoyl-L-cysteine => Pantetheine 4'-phosphate. (R)-4'-Phosphopantothenoyl-L-cysteine <=> Pantetheine 4'-phosphate + CO2 (R03269, EC 4.1.1.36). Catalysed by phosphopantothenoylcysteine decarboxylase / phosphopantothenate---cysteine ligase: dfp.
(4) Pantetheine 4'-phosphate => Dephospho-CoA. ATP + Pantetheine 4'-phosphate <=> Diphosphate + Dephospho-CoA (R03035, EC 2.7.7.3). Catalysed by pantetheine-phosphate adenylyltransferase: kdtB (BAPKO_0745).
(5) Dephospho-CoA => CoA. ATP + Dephospho-CoA <=> ADP + CoA (R00130, EC 2.7.1.24). Catalysed by dephospho-CoA kinase: BAPKO_0576.

C1-unit interconversion, prokaryotes (module M00140, partly present)
(1) Tetrahydrofolate => 5,10-Methylenetetrahydrofolate. 5,10-Methylenetetrahydrofolate + Glycine + H2O <=> Tetrahydrofolate + L-Serine (R00945, EC 2.1.2.1). Catalysed by glycine hydroxymethyltransferase: glyA (BAPKO_0634).
(2) 5,10-Methylenetetrahydrofolate <=> 5,10-Methenyltetrahydrofolate. 5,10-Methylenetetrahydrofolate + NADP+ <=> 5,10-Methenyltetrahydrofolate + NADPH (R01220, EC 1.5.1.5). Catalysed by methylenetetrahydrofolate dehydrogenase (NADP+) / methenyltetrahydrofolate cyclohydrolase: folD (BAPKO_0025).
(3) 5,10-Methenyltetrahydrofolate <=> 10-Formyltetrahydrofolate. 5,10-Methenyltetrahydrofolate + H2O <=> 10-Formyltetrahydrofolate + H+ (R01655, EC 3.5.4.9). Catalysed by methylenetetrahydrofolate dehydrogenase (NADP+) / methenyltetrahydrofolate cyclohydrolase: folD.
(4) 10-Formyltetrahydrofolate => Tetrahydrofolate. Reaction R00943. No gene is listed for this step.

Adenine ribonucleotide biosynthesis, IMP => ADP,ATP (module M00049, partly present)
(1) IMP => N6-(1,2-Dicarboxyethyl)-AMP. Reaction R01135. No gene is listed for this step.
(2) N6-(1,2-Dicarboxyethyl)-AMP => AMP. Reaction R01083. No gene is listed for this step.
(3) AMP => ADP. ATP + AMP <=> 2 ADP (R00127, EC 2.7.4.3). Catalysed by adenylate kinase: adk (BAPKO_0433).
(4) ADP => ATP. ATP + NDP <=> ADP + Nucleoside triphosphate (R00331, EC 2.7.4.6). Catalysed by nucleoside-diphosphate kinase: ndk.

Further reactions
* L-Glutamate => L-Glutamyl-tRNA(Glu). tRNA(Glu) + L-Glutamate + ATP <=> L-Glutamyl-tRNA(Glu) + Diphosphate + AMP (R05578, EC 6.1.1.17). Catalysed by glutamyl-tRNA synthetase: gltX (BAPKO_0381).
* Nicotinate D-ribonucleotide => Deamino-NAD+. ATP + Nicotinate D-ribonucleotide <=> Diphosphate + Deamino-NAD+ (R03005, EC 2.7.7.18). Catalysed by nicotinate-nucleotide adenylyltransferase: BAPKO_0832.
* Deamino-NAD+ => NAD+. ATP + Deamino-NAD+ + L-Glutamine + H2O <=> AMP + Diphosphate + NAD+ + L-Glutamate (R00257, EC 6.3.5.1). Catalysed by NAD+ synthase (glutamine-hydrolysing): BAPKO_0547.
* D-Fructose 6-phosphate => D-Mannose 6-phosphate. D-Mannose 6-phosphate <=> D-Fructose 6-phosphate (R00772, EC 5.3.1.8). Catalysed by mannose-6-phosphate isomerase: manA (BAPKO_0424).
* D-Glucose 1-phosphate => UDP-glucose. UTP + D-Glucose 1-phosphate <=> Diphosphate + UDP-glucose (R00289, EC 2.7.7.9). Catalysed by UTP--glucose-1-phosphate uridylyltransferase: BAPKO_0002, gtaB (BAPKO_0214).
* NAD+ => NADP+. ATP + NAD+ <=> ADP + NADP+ (R00104, EC 2.7.1.23). Catalysed by NAD+ kinase: BAPKO_0321.
* UDP-glucuronate <=> UDP-D-galacturonate (R01385, EC 5.1.3.6). Catalysed by UDP-glucuronate 4-epimerase: BAPKO_0466.
* Pyridoxal <=> Pyridoxal phosphate. ATP + Pyridoxal <=> ADP + Pyridoxal phosphate (R00174, EC 2.7.1.35). Catalysed by pyridoxine kinase: pdxK (BAPKO_0816).
* L-Methionine => S-Adenosyl-L-methionine. Orthophosphate + Diphosphate + S-Adenosyl-L-methionine <=> ATP + L-Methionine + H2O (R00177, EC 2.5.1.6). Catalysed by S-adenosylmethionine synthetase: metK (BAPKO_0385).
* Nicotinate => Nicotinate D-ribonucleotide. Nicotinate D-ribonucleotide + Diphosphate + ADP + Orthophosphate <=> Nicotinate + 5-Phospho-alpha-D-ribose 1-diphosphate + ATP + H2O + H+ (R01724, EC 6.3.4.21). Catalysed by nicotinate phosphoribosyltransferase: BAPKO_0678.
* Pyridoxine <=> Pyridoxine phosphate. ATP + Pyridoxine <=> ADP + Pyridoxine phosphate (R01909, EC 2.7.1.35). Catalysed by pyridoxine kinase: pdxK.

Modules complete in this genome
* Pyrimidine ribonucleotide biosynthesis, UMP => UDP/UTP,CDP/CTP (M00052)
* Coenzyme A biosynthesis, pantothenate => CoA (M00120)
